1261064.4 (emmamglass/bacterialvaginosis_interactions): Riboflavin metabolism
Organism: Gardnerella vaginalis JCP8066
4 reactions and 3 genes.
The model file names no subsystems; reactions are grouped by the subsystem or pathway that their identifiers have in BiGG, VMH, KEGG or MetaCyc, so a group may be only a fragment of its pathway.
The model names genes by KEGG entries, such as sbr:SY1_23010. These are probably homologs, not this organism's own genes.

1. ATP:riboflavin 5'-phosphotransferase, EC 2.7.1.26
   Riboflavin + ATP <=> FMN + ADP  (cytosol)
   Genes: sbr:SY1_23010 or gvg:HMPREF0421_20346

2. ATP:FMN adenylyltransferase, EC 2.7.7.2
   ATP + FMN => FAD + PPi  (cytosol)
   Genes: sbr:SY1_23010 or gvg:HMPREF0421_20346

3. 5-amino-6-(5-phosphoribitylamino)uracil phosphatase, EC 3.1.3.-, 3.1.3.104
   5-Amino-6--5-phosphoribitylaminouracil + H2O => 4--1-D-Ribitylamino-5-aminouracil + Phosphate  (cytosol)
   Genes: clt:CM240_0372

4. Fad Pyrophosphatase, EC 3.6.1.18, 3.6.1.9
   H2O + FAD => AMP + FMN + 2 H+  (cytosol)